One subsystem of GCA_029023785.1 (dienerlab/2026_strain_course), a genome-scale metabolic model of an organism or community that the file does not name: 5 reactions and 1 gene.

reaction | equation | compartment | EC | gene rule | PMID
Cytidine aminohydrolase | H2O + H+ + Cytidine => NH3 + Uridine | cytosol | 3.5.4.5 | - | -
Uridine ribohydrolase | H2O + Uridine <=> Uracil + D-Ribose | cytosol | 3.2.2.3 | CP118955_1_970 | -
Uridine ribohydrolase | H2O + Uridine <=> Uracil + beta-D-Ribofuranose | cytosol | 3.2.2.3 | CP118955_1_970 | -
Deoxycytidine aminohydrolase | H2O + H+ + Deoxycytidine => NH3 + Deoxyuridine | cytosol | 3.5.4.5 | - | -
5'-deoxy-5-fluorocytidine aminohydrolase | H2O + H+ + 5'-Deoxy-5-fluorocytidine => NH3 + Doxifluridine | cytosol | 3.5.4.5 | - | -

Subsystem: pyrimidine ribonucleosides salvage II